One subsystem of enterocyte_BiGG (Anna-cell/mimeco), a genome-scale metabolic model of Homo sapiens: 3 reactions and 4 genes.
The model file names no subsystems; reactions are grouped by the subsystem or pathway that their identifiers have in BiGG, VMH, KEGG or MetaCyc, so a group may be only a fragment of its pathway.

- ATP(4-) + D-Fructose -> H+ + ADP + D-Fructose 1-phosphate in the cytosol. ketohexokinase (EC 2.7.1.3), encoded by KHK or KHK.
- D-Fructose 1-phosphate <-> Dihydroxyacetone phosphate + D-Glyceraldehyde in the cytosol. D-Fructose 1-phosphate D-glyceraldehyde-3-phosphate-lyase (EC 4.1.2.13), encoded by ALDOA or ALDOA or ALDOA or ALDOB or ALDOC.
- ATP(4-) + D-Glyceraldehyde -> H+ + ADP + Glyceraldehyde 3-phosphate in the cytosol. triokinase (EC 2.7.1.28), no gene assigned.

Genes: ALDOA, ALDOB, ALDOC, KHK

Subsystem: Fructose and mannose metabolism